oleate biosynthesis IV (anaerobic) in an organism or community that the file does not name
Subsystem of CAG-269_sp944387495 (ParkinsonLab/Chicken_microbiome), a genome-scale metabolic model of an organism or community that the file does not name. It holds 30 reactions and 3 genes.

1. Butyryl-[acyl-carrier protein]:malonyl-CoA C-acyltransferase(decarboxylating, oxoacyl- and enoyl-reducing), EC 2.3.1.85, 2.3.1.86
   H+ + NADH + But-2-enoyl-[acyl-carrier protein] => NAD + Butyryl-ACP  (cytosol)
   Genes: k141_193_5822_5091
   KEGG R04429; MetaNetX MNXR108883

2. butyryl-[acyl-carrier protein]:malonyl-[acyl-carrier-protein] C-acyltransferase (decarboxylating), EC 2.3.1.179, 2.3.1.41
   H+ + Butyryl-ACP + Malonyl-acyl-carrierprotein- => CO2 + 3-Oxohexanoyl-[acp] + ACP  (cytosol)
   Genes: k141_193_5822_5091 or k141_193_5063_3834 or k141_496_4642_5589
   KEGG R04952; MetaNetX MNXR109245

3. Dodecanoyl-[acyl-carrier protein]:malonyl-CoA C-acyltransferase(decarboxylating, oxoacyl- and enoyl-reducing), EC 2.3.1.85, 2.3.1.86
   H+ + NADH + (2E)-Dodecenoyl-[acp] => NAD + Dodecanoyl-ACP  (cytosol)
   Genes: k141_193_5822_5091
   KEGG R04724; MetaNetX MNXR109080

4. dodecanoyl-[acyl-carrier-protein]:malonyl-[acyl-carrier-protein] C-acyltransferase (decarboxylating), EC 2.3.1.179, 2.3.1.41
   H+ + Dodecanoyl-ACP + Malonyl-acyl-carrierprotein- => CO2 + 3-oxotetradecanoyl-acp + ACP  (cytosol)
   Genes: k141_193_5822_5091 or k141_193_5063_3834 or k141_496_4642_5589
   KEGG R04726; MetaNetX MNXR109082

5. (3R)-3-Hydroxybutanoyl-[acyl-carrier-protein] hydro-lyase, EC 2.3.1.85, 2.3.1.86
   D-3-Hydroxyhexanoyl-[acp] <=> H2O + (2E)-Hexenoyl-[acp]  (cytosol)
   Genes: k141_193_5822_5091
   KEGG R04954; MetaNetX MNXR94887

6. Hexanoyl-[acyl-carrier protein]:malonyl-CoA C-acyltransferase(decarboxylating, oxoacyl- and enoyl-reducing), EC 2.3.1.85, 2.3.1.86
   H+ + NADH + (2E)-Hexenoyl-[acp] => NAD + Hexanoyl-ACP  (cytosol)
   Genes: k141_193_5822_5091
   KEGG R04955; MetaNetX MNXR109246

7. hexanoyl-[acyl-carrier protein]:malonyl-[acyl-carrier-protein] C-acyltransferase (decarboxylating), EC 2.3.1.179, 2.3.1.41
   H+ + Hexanoyl-ACP + Malonyl-acyl-carrierprotein- => CO2 + 3-oxooctanoyl-acp + ACP  (cytosol)
   Genes: k141_193_5822_5091 or k141_193_5063_3834 or k141_496_4642_5589
   KEGG R04957; MetaNetX MNXR109248

8. (3R)-3-Hydroxypalmitoyl-[acyl-carrier-protein] hydro-lyase, EC 2.3.1.85, 2.3.1.86
   R-3-hydroxypalmitoyl-acyl-carrierprotein- <=> H2O + (2E)-Hexadecenoyl-[acp]  (cytosol)
   Genes: k141_193_5822_5091
   KEGG R04544; MetaNetX MNXR94881

9. Hexadecanoyl-[acyl-carrier protein]:malonyl-CoA C-acyltransferase(decarboxylating, oxoacyl- and enoyl-reducing), EC 2.3.1.85, 2.3.1.86
   H+ + NADH + (2E)-Hexadecenoyl-[acp] => NAD + hexadecanoyl-acp  (cytosol)
   Genes: k141_193_5822_5091
   KEGG R04969; MetaNetX MNXR109258

10. (3R)-3-Hydroxybutanoyl-[acyl-carrier-protein] hydro-lyase, EC 2.3.1.85, 2.3.1.86
   (R)-3-Hydroxydecanoyl-[acyl-carrier protein] <=> H2O + (2E)-Decenoyl-[acp]  (cytosol)
   Genes: k141_193_5822_5091
   KEGG R04535; MetaNetX MNXR94876

11. Decanoyl-[acyl-carrier protein]:malonyl-CoA C-acyltransferase(decarboxylating, oxoacyl- and enoyl-reducing), EC 2.3.1.85, 2.3.1.86
   H+ + NADH + (2E)-Decenoyl-[acp] => NAD + Decanoyl-ACP  (cytosol)
   Genes: k141_193_5822_5091
   KEGG R04961; MetaNetX MNXR109252

12. Decanoyl-[acyl-carrier protein]:malonyl-[acyl-carrier-protein] C-acyltransferase (decarboxylating), EC 2.3.1.179, 2.3.1.41
   H+ + Decanoyl-ACP + Malonyl-acyl-carrierprotein- => CO2 + 3-oxododecanoyl-acp + ACP  (cytosol)
   Genes: k141_193_5822_5091 or k141_193_5063_3834 or k141_496_4642_5589
   KEGG R04963; MetaNetX MNXR109254

13. (3R)-3-Hydroxybutanoyl-[acyl-carrier-protein] hydro-lyase, EC 2.3.1.85, 2.3.1.86
   (R)-3-Hydroxyoctanoyl-[acyl-carrier protein] => H2O + (2E)-Octenoyl-[acp]  (cytosol)
   Genes: k141_193_5822_5091
   KEGG R04537; MetaNetX MNXR94888

14. Octanoyl-[acyl-carrier protein]:malonyl-CoA C-acyltransferase(decarboxylating, oxoacyl- and enoyl-reducing), EC 2.3.1.85, 2.3.1.86
   H+ + NADH + (2E)-Octenoyl-[acp] => NAD + Octanoyl-ACP  (cytosol)
   Genes: k141_193_5822_5091
   KEGG R04958; MetaNetX MNXR109249

15. Octanoyl-[acyl-carrier protein]:malonyl-[acyl-carrier-protein] C-acyltransferase (decarboxylating), EC 2.3.1.179, 2.3.1.41
   H+ + Octanoyl-ACP + Malonyl-acyl-carrierprotein- => CO2 + 3-oxodecanoyl-acp + ACP  (cytosol)
   Genes: k141_193_5822_5091 or k141_193_5063_3834 or k141_496_4642_5589
   KEGG R04960; MetaNetX MNXR109251

16. (3R)-3-Hydroxypalmitoyl-[acyl-carrier-protein] hydro-lyase, EC 2.3.1.85, 2.3.1.86
   HMA <=> H2O + (2E)-Tetradecenoyl-[acp]  (cytosol)
   Genes: k141_193_5822_5091
   KEGG R04568; MetaNetX MNXR94879

17. Tetradecanoyl-[acyl-carrier protein]:malonyl-CoA C-acyltransferase(decarboxylating, oxoacyl- and enoyl-reducing), EC 2.3.1.85, 2.3.1.86
   H+ + NADH + (2E)-Tetradecenoyl-[acp] => NAD + Myristoyl-ACP  (cytosol)
   Genes: k141_193_5822_5091
   KEGG R04966; MetaNetX MNXR109255

18. Tetradecanoyl-[acyl-carrier protein]:malonyl-[acyl-carrier-protein] C-acyltransferase (decarboxylating), EC 2.3.1.179, 2.3.1.41
   H+ + Myristoyl-ACP + Malonyl-acyl-carrierprotein- => CO2 + 3-oxohexadecanoyl-acp + ACP  (cytosol)
   Genes: k141_193_5822_5091 or k141_193_5063_3834 or k141_496_4642_5589
   KEGG R04968; MetaNetX MNXR109257

19. 3-oxoacyl-[acyl-carrier-protein] synthase (n-C12:1), EC 2.3.1.179, 2.3.1.41
   H+ + Malonyl-acyl-carrierprotein- + cis-dec-3-enoyl-[acyl-carrier protein] => CO2 + ACP + 3-oxo-cis-dodec-5-enoyl-[acyl-carrier protein]  (cytosol)
   Genes: k141_193_5063_3834

20. 3-oxoacyl-[acyl-carrier-protein] synthase (n-C14:1), EC 2.3.1.179, 2.3.1.41
   H+ + Malonyl-acyl-carrierprotein- + cis-dodec-5-enoyl-[acyl-carrier protein] => CO2 + ACP + 3-oxo-cis-myristol-7-eoyl-[acyl-carrier protein]  (cytosol)
   Genes: k141_193_5063_3834

21. 3-oxoacyl-[acyl-carrier-protein] synthase (n-C16:1), EC 2.3.1.179, 2.3.1.41
   H+ + Malonyl-acyl-carrierprotein- + Tetradecenoyl-ACP => CO2 + ACP + 3-oxo-cis-palm-9-eoyl-[acyl-carrier protein]  (cytosol)
   Genes: k141_193_5063_3834

22. 3-oxoacyl-[acyl-carrier-protein] synthase (n-C18:0), EC 2.3.1.179, 2.3.1.41
   H+ + Malonyl-acyl-carrierprotein- + Palmitoyl-ACP => CO2 + ACP + 3-Oxooctadecanoyl-[acyl-carrier protein]  (cytosol)
   Genes: k141_193_5063_3834

23. 3-oxoacyl-[acyl-carrier-protein] synthase (n-C18:1), EC 2.3.1.179, 2.3.1.41
   H+ + Malonyl-acyl-carrierprotein- + Hexadecenoyl-ACP => CO2 + ACP + 3-oxo-cis-vacc-11-enoyl-[acyl-carrier protein]  (cytosol)
   Genes: k141_193_5063_3834

24. b-ketoacyl synthetase (Iso-C14:0), EC 2.3.1.179, 2.3.1.41
   12 H+ + 8 NADPH + 4 Malonyl-acyl-carrierprotein- + Iso-C6:0 ACP => 4 H2O + 8 NADP + 4 CO2 + 4 ACP + Iso-C14:0 ACP  (cytosol)
   Genes: k141_193_5063_3834

25. b-ketoacyl synthetase (Iso-C15:0), EC 2.3.1.179, 2.3.1.41
   12 H+ + 8 NADPH + 4 Malonyl-acyl-carrierprotein- + Iso-C7:0 ACP => 4 H2O + 8 NADP + 4 CO2 + 4 ACP + iso-C15:0 ACP  (cytosol)
   Genes: k141_193_5063_3834

26. b-ketoacyl synthetase (C15:0), EC 2.3.1.179, 2.3.1.41
   15 H+ + 10 NADPH + 5 Malonyl-acyl-carrierprotein- + Fatty Acid (n-C5:0 ACP) => 5 H2O + 10 NADP + 5 CO2 + 5 ACP + pentadecanoyl-ACP (n-C15:0ACP)  (cytosol)
   Genes: k141_193_5063_3834

27. b-ketoacyl synthetase (Iso-C16:0), EC 2.3.1.179, 2.3.1.41
   15 H+ + 10 NADPH + 5 Malonyl-acyl-carrierprotein- + Iso-C6:0 ACP => 5 H2O + 10 NADP + 5 CO2 + 5 ACP + Iso-C16:0 ACP  (cytosol)
   Genes: k141_193_5063_3834

28. b-ketoacyl synthetase (C17:0), EC 2.3.1.179, 2.3.1.41
   18 H+ + 12 NADPH + 6 Malonyl-acyl-carrierprotein- + Fatty Acid (n-C5:0 ACP) => 6 H2O + 12 NADP + 6 CO2 + 6 ACP + heptadecanoyl-ACP (n-C17:0ACP)  (cytosol)
   Genes: k141_193_5063_3834

29. MALONYL-ACPDECARBOX-RXN, EC 2.3.1.179, 2.3.1.41
   H+ + Malonyl-acyl-carrierprotein- => CO2 + Acetyl-ACP  (cytosol)
   Genes: k141_193_5063_3834

30. Acyl-[acyl-carrier-protein]:malonyl-[acyl-carrier-protein] C-acyltransferase (decarboxylating), EC 2.3.1.179, 2.3.1.41
   H+ + Malonyl-acyl-carrierprotein- + Acetyl-ACP => CO2 + Acetoacetyl-ACP + ACP  (cytosol)
   Genes: k141_193_5822_5091 or k141_193_5063_3834 or k141_496_4642_5589
   KEGG R04355; MetaNetX MNXR100912

Genes: k141_193_5822_5091, k141_193_5063_3834, k141_496_4642_5589